SRR9222316.asm1 (Gibbons-Lab/2021_microbiome_course_data): Anaplerotic Reactions
Organism: an organism or community that the file does not name
4 reactions and 3 genes.
The model file names no subsystems; reactions are grouped by the subsystem or pathway that their identifiers have in BiGG, VMH, KEGG or MetaCyc, so a group may be only a fragment of its pathway.

reaction | equation | compartment | EC | gene rule | PMID
Malic enzyme (NADP) | L-Malate + NADP+ => CO2 + NADPH + Pyruvate | cytosol | 1.1.1.40 | k141_67_162 | -
Inorganic diphosphatase | H2O + Diphosphate => H+ + 2 Phosphate | cytosol | 3.6.1.1 | k141_67_1 | -
Inorganic triphosphatase | H2O + Inorganic triphosphate => H+ + Phosphate + Diphosphate | cytosol | 3.6.1.25 | k141_67_1 | -
Phosphoenolpyruvate carboxylase | CO2 + H2O + Phosphoenolpyruvate => H+ + Oxaloacetate + Phosphate | cytosol | 4.1.1.31 | k141_44_50 | -